One subsystem of Lreu_ca_gp (Lactobacillus_reuteri_MM41A_GEM), a genome-scale metabolic model of Limosilactobacillus reuteri: 4 reactions and 5 genes.
The model file names no subsystems; reactions are grouped by the subsystem or pathway that their identifiers have in BiGG, VMH, KEGG or MetaCyc, so a group may be only a fragment of its pathway.

1. FMN reductase  NADPH dependent
   FMN + H+ + NADPH => NADP+ + Flavin mononucleotide reduced  (cytosol)
   Genes: G_MBLCLPDI_01718

2. Menaquinol oxidase  71 protons
   2 H+ [cytosol] + 0.5 O2 [cytosol] + Menaquinol 7 [cytosol] => H2O [cytosol] + 2 H+ [extracellular space] + Menaquinone 7 [cytosol]
   Genes: G_MBLCLPDI_00555 and G_MBLCLPDI_00556

3. NADH dehydrogenase  Menaquinone 7  no proton
   H+ + NADH + Menaquinone 7 => NAD+ + Menaquinol 7  (cytosol)
   Genes: G_MBLCLPDI_00559

4. Nitrate reductase
   2 H+ [cytosol] + Nitrate [cytosol] + Menaquinol 7 [cytosol] => H2O [cytosol] + Nitrite [cytosol] + 2 H+ [extracellular space] + Menaquinone 7 [cytosol]
   Genes: G_MBLCLPDI_01102

Genes: G_MBLCLPDI_00555, G_MBLCLPDI_00556, G_MBLCLPDI_01718, G_MBLCLPDI_00559, G_MBLCLPDI_01102

Subsystem: Membrane bioenergetics